palmitoleate biosynthesis II (plants and bacteria) in Enterobacter hormaechei
Subsystem of Enterobacter-Hormaechei (paromita98/RECONSTRUCTION-OF-GENOME-SCALE-METABOLIC-MODEL), a genome-scale metabolic model of Enterobacter hormaechei. It holds 6 reactions and 2 genes.

reaction | equation | compartment | EC | gene rule | PMID
rxn06556_c0: Dodecanoyl-[acyl-carrier-protein] hydrolase | H2O + Dodecanoyl-ACP → H+ + ACP + ddca | cytosol | 3.1.2.14 | NZ_CP035385_1_1099935_1097443 or NZ_CP035385_1_1106797_1106177 | -
rxn08433_c0: fatty-acyl-ACP hydrolase | H2O + Decanoyl-ACP → H+ + ACP + Decanoate | cytosol | 3.1.2.14 | NZ_CP035385_1_1106797_1106177 | -
rxn08434_c0: fatty-acyl-ACP hydrolase | H2O + Myristoyl-ACP → H+ + ACP + Myristic acid | cytosol | 3.1.2.14 | NZ_CP035385_1_1106797_1106177 | -
rxn08438_c0: fatty-acyl-ACP hydrolase | H2O + Octanoyl-ACP → H+ + ACP + octanoate | cytosol | 3.1.2.14 | NZ_CP035385_1_1106797_1106177 | -
rxn09456_c0: fatty-acyl-ACP hydrolase | H2O + Octadecanoyl-ACP → H+ + ACP + ocdca | cytosol | 3.1.2.14 | NZ_CP035385_1_1106797_1106177 | -
rxn34724_c0: RXN-9548 | H2O + Stearoyl-[acyl-carrier protein] → H+ + ACP + ocdca | cytosol | 3.1.2.14 | NZ_CP035385_1_1106797_1106177 | -

Genes: NZ_CP035385_1_1099935_1097443, NZ_CP035385_1_1106797_1106177